Drug metabolism in Salmonella enterica subsp enterica serovar Enteritidis str CDC 2010K 0895
Subsystem of AGORA2 Salmonella enterica subsp enterica serovar Enteritidis str CDC 2010K 0895, a genome-scale metabolic model of Salmonella enterica subsp enterica serovar Enteritidis str CDC 2010K 0895, version 2.01. It holds 11 reactions and 2 genes.

1. 5-aminosalicylic acid acetylation
   5-Aminosalicylic Acid (Mesalamine) + Acetyl-CoA -> N-Acetyl-5-Aminosalicylic Acid + CoA  (cytosol)
   Genes: 885384.3.4300_48.peg

2. Chloramphenicol Microbiota nitroreduction, periplasmatic
   Chloramphenicol [periplasm] + H+ [cytosol] + NADPH [cytosol] <-> H2O [cytosol] + NADP+ [cytosol] + Nitrosochloramphenicol [periplasm]

3. Cytochrome Cbb3 oxidase (Ubiquinol), periplasmatic
   4 H+ [cytosol] + 0.5 O2 [cytosol] + Ubiquinol-8 [cytosol] -> H2O [cytosol] + 4 H+ [periplasm] + Ubiquinone-8 [cytosol]

4. Clonazepam Microbiota nitroreduction, periplasmatic
   Clonazepam [periplasm] + 3 H+ [cytosol] + 3 NADPH [cytosol] <-> 7-Aminoclonazepam [periplasm] + 2 H2O [cytosol] + 3 NADP+ [cytosol]

5. Cytosine Deaminase (5-Fluorocytosine)
   5-Fluorocytosine + H2O + H+ -> 5-Fluorouracil + Ammonium  (cytosol)
   Genes: 885384.3.2777.peg

6. H+/K+ Gastric/Non-Gastric P-ATPase And ABC ATPase, periplasmatic, EC 3.6.3.10, 3.6.3.12
   ATP [cytosol] + H2O [cytosol] + potassium [periplasm] -> ADP [cytosol] + H+ [periplasm] + potassium [cytosol] + phosphate [cytosol]

7. 5-aminosalicylic acid acetylation
   Acetyl-CoA + Isoniazid <-> N-Acetylisoniazid + CoA  (cytosol)
   Genes: 885384.3.4300_48.peg

8. Nitrazepam Microbiota nitroreduction, periplasmatic
   3 H+ [periplasm] + 3 NADPH [cytosol] + Nitrazepam, Benzalin, Neozepam [periplasm] <-> 7-Amino Nitrozepam [periplasm] + 2 H2O [periplasm] + 3 NADP+ [cytosol]

9. Selenate reductase (2-demethylmenaquinone), periplasmatic
   2-Demethylmenaquinol 8 [cytosol] + selenate [periplasm] -> 2-Demethylmenaquinone 8 [cytosol] + H2O [periplasm] + selenite [periplasm]

10. Selenate reductase (Menaquinol), periplasmatic
   Menaquinol 8 [cytosol] + selenate [periplasm] -> H2O [periplasm] + Menaquinone 8 [cytosol] + selenite [periplasm]

11. NAD(P) transhydrogenase, periplasmatic, EC 1.6.1.1
   2 H+ [periplasm] + NADH [cytosol] + NADP+ [cytosol] -> 2 H+ [cytosol] + NAD+ [cytosol] + NADPH [cytosol]